A KEGG organism pathway
Organism: Rhodococcus sp. NJ-530 (Prokaryotes > Bacteria > Actinomycetota > Rhodococcus)
Derived from the reference map by orthology, which does not show that the pathway is active here.
Only part of this genome's gene assignments is listed here.

## Reaction sequence 1 (genes listed for only part of it)
1) D-Glucose 1-phosphate => ADP-glucose. ATP + D-Glucose 1-phosphate <=> Diphosphate + ADP-glucose (R00948, EC 2.7.7.27). Catalysed by glucose-1-phosphate adenylyltransferase: glgC (EHW12_20655).
2) ADP-glucose => Amylose. Reaction R02421.
3) Amylose <=> Starch (R02110, EC 2.4.1.18). Catalysed by 1,4-alpha-glucan branching enzyme: glgB (EHW12_19235); 1,4-alpha-glucan branching enzyme: EHW12_11495.
4) Starch => Maltodextrin. Starch + n H2O <=> (n+1) Maltodextrin (R11261, EC 3.2.1.68). Catalysed by isoamylase: glgX (EHW12_11445), glgX (EHW12_16895).
5) Maltodextrin <=> 1-alpha-D-[(1->4)-alpha-D-Glucosyl](n-1)-alpha-D-glucopyranoside (R01824, EC 5.4.99.15). Catalysed by (1->4)-alpha-D-glucan 1-alpha-D-glucosylmutase: treY (EHW12_16900).
6) 1-alpha-D-[(1->4)-alpha-D-Glucosyl](n-1)-alpha-D-glucopyranoside => alpha,alpha-Trehalose. 1-alpha-D-[(1->4)-alpha-D-Glucosyl](n-1)-alpha-D-glucopyranoside + H2O <=> alpha,alpha-Trehalose + Maltodextrin (R11256, EC 3.2.1.141). Catalysed by maltooligosyltrehalose trehalohydrolase: treZ (EHW12_16985).

## Further reactions
* alpha,alpha'-Trehalose 6-phosphate => alpha,alpha-Trehalose. alpha,alpha'-Trehalose 6-phosphate + H2O <=> alpha,alpha-Trehalose + Orthophosphate (R02778, EC 3.1.3.12). Catalysed by trehalose 6-phosphate phosphatase: otsB (EHW12_14260).
* D-Glucose 1-phosphate + ADP-glucose => alpha-Maltose 1-phosphate. ADP-glucose + D-Glucose 1-phosphate <=> ADP + alpha-Maltose 1-phosphate (R11530, EC 2.4.1.342). Catalysed by alpha-maltose-1-phosphate synthase: glgA (EHW12_20660).
* Cellobiose => D-Glucose. Cellobiose + H2O <=> 2 D-Glucose (R00306, EC 3.2.1.21). Catalysed by beta-glucosidase: EHW12_14025.
* Cellodextrin => Cellobiose + D-Glucose. Cellodextrin + (n-2) H2O <=> (n-2) D-Glucose + Cellobiose (R02887, EC 3.2.1.21). Catalysed by beta-glucosidase: EHW12_14025.
* beta-D-Glucoside => D-Glucose. beta-D-Glucoside + H2O <=> D-Glucose + ROH (R03527, EC 3.2.1.21). Catalysed by beta-glucosidase: EHW12_14025.

This pathway is Starch and sucrose metabolism - Rhodococcus sp. NJ-530.
KEGG pathway rhon00500
Class: Metabolism > Carbohydrate metabolism

## Modules complete in this genome
* Glycogen biosynthesis, glucose-1P => glycogen/starch (M00854)
